Organism: Saccharomyces cerevisiae
Category: Metabolite Pathway / Metabolic

Summary:
The biosynthesis of cardiolipin (CL) begins in the endoplasmic reticulum. Glycerone phosphate interacts with an NADPH resulting in the release of NADP and glycerol 3-phosphate. Glycerol 3-phosphate reacts with glycerol-3-phosphate O-acyltransferase resulting in the release of 1-acyl-sn-glycerol 3-phosphate (lysophosphatidic acid or LysoPA). The resulting compound reacts with an acyl-CoA via lysophosphatidate acyltransferase, resulting in the release of a phosphatidic acid (PA or 1,2-diacyl-sn-glycerol 3-phosphate). Phosphatidic acid is transported to the mitochondrial outer membrane. Once in, it gets transported into the mitochondrial inner membrane. The phosphatidic acid reacts with cytidine triphosphate through a phosphatidate cytidyltransferase resulting in the release of a CDP-diacylglycerol (CDP-DG). The resulting compound reacts with a glycerol 3-phosphate through a CDP-diacylglycerol-glycerol-3-phosphate 3-phosphatidyltransferase resulting in the release of cytidine monophosphate and phosphatidylglycerophosphate (PGP). PGP reacts with phosphatidylglycerophosphatase GEP4 resulting in the release of phosphatidylglycerol (PG). PG reacts with a CDP-DG through a cardiolipin synthase resulting in the release of CL and cytidine monophosphate. Cardiolipin remodelling begins with the removal of an acyl chain to form 1-monolysocardiolipin (1-MLCL) via the lipase Cld1p. This is followed by the enzyme Taz1p transferring an acyl chain from a phospholipid (e.g. phosphatidylcholine) to reform cardiolipin.

Proteins:
Glycerol-3-phosphate O-acyltransferase 2 (GPT2, P36148); Glycerol-3-phosphate O-acyltransferase 1 (SCT1, P32784); acyl-CoA:lyso-phospholipid acyltransferase (ALE1, Q08548); Probable 1-acyl-sn-glycerol-3-phosphate acyltransferase (SLC1, P33333); Lipase 4 (TGL4, P36165); Lysophosphatidic acid:oleoyl-CoA acyltransferase 1 (LOA1, Q06508); Lipase 5 (TGL5, Q12043); CDP-diacylglycerol--glycerol-3-phosphate 3-phosphatidyltransferase (PGS1, P25578); Phosphatidate cytidylyltransferase, mitochondrial (TAM41, P53230); Phosphatidylglycerophosphatase GEP4, mitochondrial (GEP4, P38812); Protein UPS1, mitochondrial (UPS1, Q05776); Mitochondrial distribution and morphology protein 34 (MDM34, P53083); Phosphatidate cytidylyltransferase (CDS1, P38221); Mitochondrial distribution and morphology protein 35 (MDM35, O60200); Maintenance of mitochondrial morphology protein 1 (MMM1, P41800); Mitochondrial distribution and morphology protein 10 (MDM10, P18409); Mitochondrial distribution and morphology protein 12 (MDM12, Q92328); Cardiolipin synthase (CMP-forming) (CRD1, Q07560); lipase Cldp1 (CENPK1137D_3078, N1P9W4); transacylase Taz1p (CENPK1137D_1833, N1NWI7)

Metabolites:
(2E)-Hexadecenoyl-CoA; 1-MLCL(0:0/10:0/18:1(9Z)/18:1(9Z)); 1-palmitoylglycerol 3-phosphate; 2-MLCL(10:0/18:1(9Z)/18:1(9Z)/0:0); CDP-DG(10:0/18:1(9Z)); CDP-DG(18:1(9Z)/18:1(11Z)); CL(10:0/18:1(9Z)/18:1(9Z)/18:1(11Z)); Coenzyme A; Cytidine monophosphate; Cytidine triphosphate; Glycerol 3-phosphate; Glycerone phosphate; Hydrogen Ion; NADP; NADPH; PA(10:0/18:1(9Z)); PG(16:0/16:0); PGP(16:0/16:0); Palmityl-CoA; Phosphate; Pyrophosphate; Water

Reactions and transport:
1. Hydrogen Ion + Glycerone phosphate + NADPH => NADP + Glycerol 3-phosphate
2. (2E)-Hexadecenoyl-CoA + Glycerol 3-phosphate => Coenzyme A + 1-palmitoylglycerol 3-phosphate; catalyst: Glycerol-3-phosphate O-acyltransferase (GPT2, SCT1)
3. Palmityl-CoA + 1-palmitoylglycerol 3-phosphate => Coenzyme A + PA(10:0/18:1(9Z)); catalyst: oleoyl-CoA: lysophosphatidate acyltransferase (LOA1, ALE1, TGL4, SLC1, TGL5)
4. Transport: PA(10:0/18:1(9Z)) [Mitochondrial Outer Membrane] => PA(10:0/18:1(9Z)) [Inner Membrane]; transporter: Ups1/Mdm35p heterodimer (UPS1, MDM35)
5. Transport: PA(10:0/18:1(9Z)) [Endoplasmic Reticulum] => PA(10:0/18:1(9Z)) [Mitochondrial Outer Membrane]; transporter: ERMES COMPLEX (MMM1, MDM12, MDM10, MDM34)
6. Cytidine triphosphate + Hydrogen Ion + PA(10:0/18:1(9Z)) => CDP-DG(10:0/18:1(9Z)) + Pyrophosphate; catalyst: Phosphatidate cytidylyltransferase (CDS1, TAM41); EC 2.7.7.41
7. CDP-DG(10:0/18:1(9Z)) + Glycerol 3-phosphate => Cytidine monophosphate + PGP(16:0/16:0) + Hydrogen Ion; catalyst: CDP-diacylglycerol--glycerol-3-phosphate 3-phosphatidyltransferase (PGS1); EC 2.7.8.5
8. Water + PGP(16:0/16:0) => PG(16:0/16:0) + Phosphate; catalyst: Phosphatidylglycerophosphatase GEP4, mitochondrial (GEP4); EC 3.1.3.27
9. CDP-DG(18:1(9Z)/18:1(11Z)) + PG(16:0/16:0) => Cytidine monophosphate + Hydrogen Ion + CL(10:0/18:1(9Z)/18:1(9Z)/18:1(11Z)); catalyst: Cardiolipin synthase (CMP-forming) (CRD1); EC 2.7.8.41
10. CL(10:0/18:1(9Z)/18:1(9Z)/18:1(11Z)) => CL(10:0/18:1(9Z)/18:1(9Z)/18:1(11Z)) (the change is not specified)
11. CL(10:0/18:1(9Z)/18:1(9Z)/18:1(11Z)) => 1-MLCL(0:0/10:0/18:1(9Z)/18:1(9Z)); catalyst: lipase Cldp1 (CENPK1137D_3078)
12. 1-MLCL(0:0/10:0/18:1(9Z)/18:1(9Z)) => 2-MLCL(10:0/18:1(9Z)/18:1(9Z)/0:0)
13. 2-MLCL(10:0/18:1(9Z)/18:1(9Z)/0:0) => 2-MLCL(10:0/18:1(9Z)/18:1(9Z)/0:0) (the change is not specified)
14. 2-MLCL(10:0/18:1(9Z)/18:1(9Z)/0:0) => CL(10:0/18:1(9Z)/18:1(9Z)/18:1(11Z)); catalyst: transacylase Taz1p (CENPK1137D_1833)

References:
PMID 8196651, PMID 7961476, PMID 15210723, PMID 7476212, PMID 8789261, PMID 9169874, PMID 11544256, PMID 8196765, PMID 24374639, PMID 7608137, PMID 1332308, PMID 8972579, PMID 8203164

Pathway: Cardiolipin Biosynthesis CL(10:0/18:1(9Z)/18:1(9Z)/18:1(11Z)) (SMP0004966, PW005764)